Riboflavin metabolism in Clostridium saccharobutylicum DSM 13864
Subsystem of KBase model GCF_000473995.1, a genome-scale metabolic model of Clostridium saccharobutylicum DSM 13864. It holds 9 reactions and 5 genes.
The model file names no subsystems; reactions are grouped by the subsystem or pathway that their identifiers have in BiGG, VMH, KEGG or MetaCyc, so a group may be only a fragment of its pathway.

- D-Ribulose5-phosphate => Formate + H+ + 3-4-dihydroxy-2-butanone4-phosphate in the cytosol. D-ribulose 5-phosphate formate-lyase (L-3,4-dihydroxybutan-2-one 4-phosphate-forming) (EC 4.1.99.12), encoded by CLSA_RS07160. KEGG R07281.
- 4--1-D-Ribitylamino-5-aminouracil + 3-4-dihydroxy-2-butanone4-phosphate <=> 2 H2O + Phosphate + H+ + 6-7-Dimethyl-8--1-D-ribityllumazine in the cytosol. 5-amino-6-(D-ribitylamino)uracil butanedionetransferase (EC 2.5.1.78), encoded by ribH. KEGG R04457.
- H+ + 2 6-7-Dimethyl-8--1-D-ribityllumazine => Riboflavin + 4--1-D-Ribitylamino-5-aminouracil in the cytosol. 6,7-Dimethyl-8-(1-D-ribityl)lumazine:6,7-dimethyl-8-(1-D-ribityl)lumazine 2,3-butanediyltransferase (EC 2.5.1.9), encoded by CLSA_RS07155. KEGG R00066.
- ATP + Riboflavin <=> ADP + FMN + H+ in the cytosol. ATP:riboflavin 5'-phosphotransferase (EC 2.7.1.26), encoded by CLSA_RS07060. KEGG R00549.
- ATP + FMN => PPi + FAD in the cytosol. ATP:FMN adenylyltransferase (EC 2.7.7.2), encoded by CLSA_RS07060. KEGG R00161.
- 3 H2O + GTP => PPi + Formate + 3 H+ + 2,5-Diamino-6-(5'-phosphoribosylamino)-4-pyrimidineone in the cytosol. GTP 7,8-8,9-dihydrolase (diphosphate-forming) (EC 3.5.4.25), encoded by CLSA_RS07160. KEGG R00425.
- H2O + H+ + 2,5-Diamino-6-(5'-phosphoribosylamino)-4-pyrimidineone => NH3 + 5-Amino-6--5-phosphoribosylaminouracil in the cytosol. 2,5-Diamino-6-hydroxy-4-(5-phosphoribosylamino)-pyrimidine 2-aminohydrolase (EC 3.5.4.26), encoded by ribD. KEGG R03459.
- NADP + 5-Amino-6--5-phosphoribitylaminouracil <=> NADPH + H+ + 5-Amino-6--5-phosphoribosylaminouracil in the cytosol. 5-amino-6-(5-phosphoribitylamino)uracil:NADP+ 1'-oxidoreductase (EC 1.1.1.193), encoded by ribD. KEGG R03458.
- H2O + 5-Amino-6--5-phosphoribitylaminouracil => Phosphate + 4--1-D-Ribitylamino-5-aminouracil in the cytosol. pyrimidine phosphatase (EC 3.1.3.-, 3.1.3.104), no gene assigned. KEGG R07280.

Genes: CLSA_RS07160, CLSA_RS07060, ribH, CLSA_RS07155, ribD